One subsystem of ZS_bin_11_pep (JianfengLiu1/Biohydrogen_GEMs_iMeta), a genome-scale metabolic model of an organism or community that the file does not name: 25 reactions.
The model file names no subsystems; reactions are grouped by the subsystem or pathway that their identifiers have in BiGG, VMH, KEGG or MetaCyc, so a group may be only a fragment of its pathway.

1. Acetate transport via diffusion (extracellular to periplasm)
   Acetate [extracellular space] <=> Acetate [periplasm]
   Rhea 27814, 27815; MetaNetX MNXR95431

2. GlcNAc-anhMurNAc transport via diffusion (extracellular to periplasm)
   N-Acetyl-D-glucosamine(anhydrous)N-Acetylmuramic acid [extracellular space] <=> N-Acetyl-D-glucosamine(anhydrous)N-Acetylmuramic acid [periplasm]
   MetaNetX MNXR95839

3. Butyrate transport via diffusion (extracellular to periplasm)
   Butyrate (n-C4:0) [extracellular space] <=> Butyrate (n-C4:0) [periplasm]
   MetaNetX MNXR96352

4. Cadmium (Cd+2) transport via diffusion (extracellular to periplasm)
   Cadmium [extracellular space] <=> Cadmium [periplasm]
   Rhea 28707, 28708; MetaNetX MNXR96499

5. CO2 transport via diffusion (extracellular to periplasm)
   CO2 [extracellular space] <=> CO2 [periplasm]
   Genes: none (spontaneous)
   MetaNetX MNXR96810

6. Glycerophoglycerol transport via diffusion (extracellular to periplasm)
   Glycerophosphoglycerol [extracellular space] <=> Glycerophosphoglycerol [periplasm]
   MetaNetX MNXR99886

7. Glycine betaine transport via diffusion (extracellular to periplasm)
   Glycine betaine [extracellular space] <=> Glycine betaine [periplasm]
   Rhea 28943, 28944; MetaNetX MNXR100317

8. H2O transport via diffusion (extracellular to periplasm)
   H2O [extracellular space] <=> H2O [periplasm]
   Genes: none (spontaneous)
   Rhea 29667, 29668; MetaNetX MNXR98641

9. Hydrogen transport via diffusion (extracellular to periplasm)
   Hydrogen [extracellular space] <=> Hydrogen [periplasm]
   MetaNetX MNXR100495

10. Hexanoate transport via diffusion (extracellular to periplasm)
   Hexanoate (n-C6:0) [extracellular space] <=> Hexanoate (n-C6:0) [periplasm]
   MetaNetX MNXR100750

11. Methanol transport via diffusion (extracellular to periplasm)
   Methanol [extracellular space] <=> Methanol [periplasm]
   Genes: none (spontaneous)
   Rhea 34871, 34872; MetaNetX MNXR101464

12. Magnesium (Mg+2) transport via diffusion (extracellular to periplasm)
   Magnesium [extracellular space] <=> Magnesium [periplasm]
   Rhea 29827, 29828; MetaNetX MNXR101507

13. Nitrious oxide transport via diffusion (extracellular to periplasm)
   Nitrous oxide [extracellular space] <=> Nitrous oxide [periplasm]
   MetaNetX MNXR101797

14. Ammonia transport via diffusion (extracellular to periplasm)
   Ammonium [extracellular space] <=> Ammonium [periplasm]
   Genes: none (spontaneous)
   Rhea 28747, 28748; MetaNetX MNXR101950

15. Nitrite transport via diffusion (extracellular to periplasm)
   Nitrite [extracellular space] <=> Nitrite [periplasm]
   Rhea 28983, 28984; MetaNetX MNXR101912

16. Oxygen transport via diffusion (extracellular to periplasm)
   O2 [extracellular space] <=> O2 [periplasm]
   Genes: none (spontaneous)
   MetaNetX MNXR102090

17. Octanoate transport via diffusion (extracellular to periplasm)
   Octanoate (n-C8:0) [extracellular space] <=> Octanoate (n-C8:0) [periplasm]
   Rhea 29759, 29760; MetaNetX MNXR99126

18. Phosphate transport via diffusion (extracellular to periplasm)
   Phosphate [extracellular space] <=> Phosphate [periplasm]
   Rhea 32823, 32824; MetaNetX MNXR102871

19. Propionate transport via diffusion
   Propionate (n-C3:0) [extracellular space] <=> Propionate (n-C3:0) [periplasm]
   MetaNetX MNXR103094

20. L-proline transport via diffusion (extracellular to periplasm)
   L-Proline [extracellular space] <=> L-Proline [periplasm]
   MetaNetX MNXR103213

21. Putrescine transport via diffusion (extracellular to periplasm)
   Putrescine [extracellular space] <=> Putrescine [periplasm]
   MetaNetX MNXR103339

22. Pyruvate transport via diffusion (extracellular to periplasm)
   Pyruvate [extracellular space] <=> Pyruvate [periplasm]
   MetaNetX MNXR103384

23. Thymine transport via diffusion (extracellular to periplasm)
   Thymine [extracellular space] <=> Thymine [periplasm]
   MetaNetX MNXR104853

24. Xanthine transport via diffusion (extracellular to periplasm)
   Xanthine [extracellular space] <=> Xanthine [periplasm]
   MetaNetX MNXR105226

25. Zinc (Zn+2) transport via diffusion (extracellular to periplasm)
   Zinc [extracellular space] <=> Zinc [periplasm]
   Rhea 29351, 29352; MetaNetX MNXR105280

Subsystem: Transport, Outer Membrane Porin